# Cardiolipin Biosynthesis CL(13:0/a-15:0/a-21:0/i-22:0) (SMP0271011)

Organism: Mus musculus
Category: Metabolite Pathway / Metabolic

## Reactions among these elements
1. Dihydroxyacetone phosphate + NADH => Glycerol 3-phosphate + NAD; enzyme: Glycerol-3-phosphate dehydrogenase [NAD(+)], cytoplasmic (Gpd1)

## Proteins
Glycerol-3-phosphate dehydrogenase [NAD(+)], cytoplasmic (Gpd1, P13707); Glycerol-3-phosphate dehydrogenase [NAD(+)], cytoplasmic (Gpd1, Q5DTS5); 1-Acyl-sn-glycerol-3-phosphate acyltransferase epsilon (Agpat5, Q9D1E8); 1-acyl-sn-glycerol-3-phosphate acyltransferase epsilon (Agpat5, Q8CGN6); Phosphatidate cytidylyltransferase 2 (Cds2, Q99L43); Phosphatidate cytidylyltransferase 2 (Cds2, Q6NSU1); CDP-diacylglycerol--glycerol-3-phosphate 3-phosphatidyltransferase, mitochondrial (Pgs1, Q8BHF7); CDP-diacylglycerol--glycerol-3-phosphate 3-phosphatidyltransferase, mitochondrial (Pgs1, Q8R4R7); Phosphatidylglycerophosphatase and protein-tyrosine phosphatase 1 (Ptpmt1, Q66GT5); Phosphatidylglycerophosphatase and protein-tyrosine phosphatase 1 (Ptpmt1, Q9D622); Glycerol-3-phosphate acyltransferase; Cardiolipin synthase

## Genes in the diagram
Gpam, Crls1

## Metabolites
Anteisopentadecanoyl-CoA; CDP-DG(a-21:0/i-22:0); Coenzyme A; Cytidine monophosphate; Cytidine triphosphate; Dihydroxyacetone phosphate; Glycerol 3-phosphate; Hydrogen Ion; NAD; NADH; PG(16:0/16:0); Phosphate; Pyrophosphate; Tridecanoyl-CoA; Water

## Description
Cardiolipin (CL) is an important component of the inner mitochondrial membrane where it constitutes about 20% of the total lipid composition. It is essential for the optimal function of numerous enzymes that are involved in mitochondrial energy metabolism (Wikipedia). Cardiolipin biosynthesis occurs mainly in the mitochondria, but there also exists an alternative synthesis route for CDP-diacylglycerol that takes place in the endoplasmic reticulum. This second route may supplement this pathway. All membrane-localized enzymes are coloured dark green in the image. First, dihydroxyacetone phosphate (or glycerone phosphate) from glycolysis is used by the cytosolic enzyme glycerol-3-phosphate dehydrogenase [NAD(+)] to synthesize sn-glycerol 3-phosphate. Second, the mitochondrial outer membrane enzyme glycerol-3-phosphate acyltransferase esterifies an acyl-group to the sn-1 position of sn-glycerol 3-phosphate to form 1-acyl-sn-glycerol 3-phosphate (lysophosphatidic acid or LPA). Third, the enzyme 1-acyl-sn-glycerol-3-phosphate acyltransferase converts LPA into phosphatidic acid (PA or 1,2-diacyl-sn-glycerol 3-phosphate) by esterifying an acyl-group to the sn-2 position of the glycerol backbone. PA is then transferred to the inner mitochondrial membrane to continue cardiolipin synthesis. Fourth, magnesium-dependent phosphatidate cytidylyltransferase catalyzes the conversion of PA into CDP-diacylglycerol. Fifth, CDP-diacylglycerol--glycerol-3-phosphate 3-phosphatidyltransferase synthesizes phosphatidylglycerophosphate (PGP). Sixth, phosphatidylglycerophosphatase and protein-tyrosine phosphatase dephosphorylates PGP to form phosphatidylglycerol (PG). Last, cardiolipin synthase catalyzes the synthesis of cardiolipin by transferring a phosphatidyl group from a second CDP-diacylglycerol to PG. It requires a divalent metal cation cofactor.

## References
PMID 3027100, PMID 3755721, PMID 3015943, PMID 1721057, PMID 16682971, PMID 16141072